Fructose and mannose metabolism in Ruminococcus champanellensis 18P13
Subsystem of AGORA 1.03 Ruminococcus champanellensis 18P13, a genome-scale metabolic model of Ruminococcus champanellensis 18P13. It holds 6 reactions and 6 genes.

1. D-Fructose 1-Phosphate D-Glyceraldehyde-3-Phosphate-Lyase (FBA2), EC 4.1.2.13
   D-Fructose 1-phosphate <-> Dihydroxyacetone phosphate + D-Glyceraldehyde  (cytosol)
   Genes: 213810.4.peg.898

2. Mannose-1-Phosphate Guanylyltransferase (GDP) (MAN1PT2), EC 2.7.7.22
   GDP + proton + D-Mannose 1-phosphate -> GDP-alpha-D-mannose(2-) + hydrogenphosphate  (cytosol)
   Genes: 213810.4.peg.222

3. Phosphomannomutase (PMANM), EC 5.4.2.8
   D-Mannose 1-phosphate <-> D-Mannose 6-phosphate  (cytosol)
   Genes: 213810.4.peg.164

4. Mannose-6-Phosphate Isomerase (MAN6PI), EC 5.3.1.8
   D-Mannose 6-phosphate <-> D-Fructose 6-phosphate  (cytosol)
   Genes: 213810.4.peg.226

5. xylose isomerase (XYLI2), EC 5.3.1.5
   D-glucose <-> D-Fructose  (cytosol)
   Genes: 213810.4.peg.1030

6. Hexokinase (D-Fructose:ATP) (HEX7), EC 2.7.1.1, 2.7.1.4
   ATP + D-Fructose -> ADP + D-Fructose 6-phosphate + proton  (cytosol)
   Genes: 213810.4.peg.1671